Alcanivorax-pacificus (paromita98/RECONSTRUCTION-OF-GENOME-SCALE-METABOLIC-MODEL): L-ornithine biosynthesis II
Organism: Isoalcanivorax pacificus
5 reactions and 2 genes.

1. L-Ornithine:2-oxo-acid aminotransferase, EC 2.6.1.13
   2-Oxoglutarate + Ornithine <=> L-Glutamate + L-Glutamate5-semialdehyde  (cytosol)
   KEGG R00667; MetaNetX MNXR102220

2. ATP:L-glutamate 5-phosphotransferase, EC 2.7.2.11
   ATP + L-Glutamate <=> ADP + L-Glutamyl 5-phosphate  (cytosol)
   Genes: NZ_CP004387_1_676189_677277
   KEGG R00239; MetaNetX MNXR100277

3. L-glutamate-5-semialdehyde:NADP+ 5-oxidoreductase (phosphorylating), EC 1.2.1.41
   H+ + NADPH + L-Glutamyl 5-phosphate => Phosphate + NADP + L-Glutamate5-semialdehyde  (cytosol)
   Genes: NZ_CP004387_1_3098178_3099440
   KEGG R03313; MetaNetX MNXR99896

4. L-ornithine:2-oxoglutarate aminotransferase, EC 2.6.1.13
   2-Oxoglutarate + Ornithine => H2O + H+ + L-Glutamate + 3,4-Dihydro-2H-Pyrrole-2-carboxylate  (cytosol)
   KEGG R00668; MetaNetX MNXR106635

5. (S)-4-Amino-5-oxopentanoate:NADP+ 5-oxidoreductase, EC 1.2.1.41
   NADPH + L-Glutamyl 1-phosphate => Phosphate + NADP + L-Glutamate1-semialdehyde  (cytosol)
   Genes: NZ_CP004387_1_3098178_3099440